One subsystem of 1262792.0 (lanl/friendlyNets), a genome-scale metabolic model of Clostridium sp. CAG:299: 6 reactions and 9 genes.
The model file names no subsystems; reactions are grouped by the subsystem or pathway that their identifiers have in BiGG, VMH, KEGG or MetaCyc, so a group may be only a fragment of its pathway.

- H+ + D-methylmalonyl-CoA => CO2 + Propionyl-CoA in the cytosol. (S)-methylmalonyl-CoA carboxy-lyase (propanoyl-CoA-forming) (EC 4.1.1.41, 4.1.1.94, 7.2.4.3), encoded by CDD39852.1.
- CoA + 2-Oxobutyrate <=> Formate + Propionyl-CoA in the cytosol. propanoyl-CoA:formate C-propanoyltransferase (EC 2.3.1.-, 2.3.1.54), encoded by CDD44486.1 or CDD43177.1.
- Phosphate + Propionyl-CoA <=> Propionyl phosphate + CoA in the cytosol. propanoyl-CoA:phosphate propanoyltransferase (EC 2.3.1.-, 2.3.1.222, 2.3.1.8), encoded by CDD39486.1.
- Glycerone-phosphate => 2-Oxopropanal + Phosphate in the cytosol. glycerone-phosphate phosphate-lyase (methylglyoxal-forming) (EC 4.2.3.3), encoded by CDD41158.1 or CDD42022.1.
- Propanal + NADH + H+ <=> Optal + NAD in the cytosol. Propane-1,3-diol:NAD+ 1-oxidoreductase (EC 1.1.1.1, 1.1.1.202), encoded by CDD44619.1 or CDD44620.1 or CDD45451.1.
- CoA + 2-Oxobutyrate + 2 Oxidizedferredoxin => CO2 + H+ + Propionyl-CoA + 2 Reducedferredoxin in the cytosol. 2-oxobutanoate:ferredoxin 2-oxidoreductase (CoA-propanoylating) (EC 1.2.7.1, 1.2.7.2), no gene assigned.

Genes: CDD39852.1, CDD44486.1, CDD43177.1, CDD41158.1, CDD42022.1, CDD39486.1, CDD44619.1, CDD44620.1, CDD45451.1

Subsystem: Propanoate metabolism